Aromatic Compounds Degradation, Phenylacetyl CoA Catabolom in an organism or community that the file does not name
Subsystem of SRR9219993.asm1 (Gibbons-Lab/2021_microbiome_course_data), a genome-scale metabolic model of an organism or community that the file does not name. It holds 3 reactions and 2 genes.
The model file names no subsystems; reactions are grouped by the subsystem or pathway that their identifiers have in BiGG, VMH, KEGG or MetaCyc, so a group may be only a fragment of its pathway.

1. Phenylpyruvate decarboxylase, EC 4.1.1.-, 4.1.1.43
   H+ + Phenylpyruvate → CO2 + Phenylacetaldehyde  (cytosol)
   Genes: k141_2668_2
   Rhea 14185, 14186; KEGG R01377; MetaNetX MNXR125761

2. Cytochrome c reductase  pqq dependent
   2 Ferricytochrome c C42H52FeN8O6S2 [cytosol] + Reduced pyrroloquinoline-quinone [periplasm] → 2 Ferrocytochrome c C42H53FeN8O6S2 [cytosol] + Pyrroloquinoline-quinone [periplasm]

3. PhenylethylalcoholPQQ oxidoreductase
   Phenylethyl alcohol + Pyrroloquinoline-quinone + H+ → Phenylacetaldehyde + Reduced pyrroloquinoline-quinone  (periplasm)
   Genes: k141_1346_240